Lactobacillus casei T71499 (Tjmoutinho/Lactobacillus): Retinol metabolism
Organism: Lacticaseibacillus casei T71499
4 reactions and 4 genes.
The model file names no subsystems; reactions are grouped by the subsystem or pathway that their identifiers have in BiGG, VMH, KEGG or MetaCyc, so a group may be only a fragment of its pathway.

1. Palmitoyl-CoA:retinol O-acyltransferase, EC 2.3.1.76
   Palmitoyl-CoA + Retinol <-> CoA + Retinol palmitate  (cytosol)
   Genes: 1051658_._3_._peg_._1027

2. Acyl-CoA:retinol O-acyltransferase, EC 2.3.1.76
   Retinol + Acyl-CoA <-> CoA + H+ + Retinyl ester  (cytosol)
   Genes: 1051658_._3_._peg_._1027

3. Retinol:NAD+ oxidoreductase, EC 1.1.1.1, 1.1.1.105
   NAD + Retinol <-> NADH + H+ + Retinal  (cytosol)
   Genes: 1051658_._3_._peg_._1498 or 1051658_._3_._peg_._2232 or 1051658_._3_._peg_._833

4. Palmitoyl-CoA:retinol O-acyltransferase, EC 2.3.1.76
   Palmitoyl-CoA + 11-cis-Retinol <-> CoA + 11-cis-Retinyl palmitate  (cytosol)
   Genes: 1051658_._3_._peg_._1027

Genes: 1051658_._3_._peg_._1027, 1051658_._3_._peg_._1498, 1051658_._3_._peg_._2232, 1051658_._3_._peg_._833